A KEGG organism pathway
Organism: Streptococcus pneumoniae INV104 (serotype 1) (Prokaryotes > Bacteria > Bacilli > Streptococcus)
Derived from the reference map by orthology, which does not show that the pathway is active here.

[Genes]
* mutS (INV104_17900): DNA mismatch repair protein MutS [K03555]
* mutS2 (INV104_03500): putative DNA mismatch repair protein [K07456]
* mutL (INV104_01420): DNA mismatch repair protein MutL [K03572]
* pcrA (INV104_09400): putative ATP-dependent DNA helicase [K03657; EC 5.6.2.4]
* xseA (INV104_10390): putative exodeoxyribonuclease VII large subunit [K03601; EC 3.1.11.6]
* xseB (INV104_10380): putative exodeoxyribonuclease VII small subunit [K03602; EC 3.1.11.6]
* INV104_05100: putative phosphoesterase [K07462; EC 3.1.-.-]
* INV104_16450: putative single stranded DNA-binding protein [K03111]
* ssb (INV104_13120): single strand binding protein (SSB) [K03111]
* dnaE (INV104_07630): DNA polymerase III alpha subunit [K02337; EC 2.7.7.7]
* polC (INV104_02320): DNA polymerase III PolC-type [K03763; EC 2.7.7.7]
* dnaN (INV104_00020): DNA polymerase III, beta chain [K02338; EC 2.7.7.7]
* dnaH (INV104_07150): DNA polymerase III subunit gamma/tau [K02343; EC 2.7.7.7]
* INV104_06360: putative DNA polymerase III delta subunit [K02340; EC 2.7.7.7]
* holB (INV104_07990): putative DNA polymerase III, delta' subunit [K02341; EC 2.7.7.7]
* INV104_08540: putative exonuclease [K02342; EC 2.7.7.7]
* lig (INV104_09670): DNA ligase [K01972; EC 6.5.1.2]
* INV104_15890: DNA methylase [K06223; EC 2.1.1.72]

This pathway is Mismatch repair - Streptococcus pneumoniae INV104 (serotype 1).
KEGG pathway sni03430
Class: Genetic Information Processing > Replication and repair
